Propanoate metabolism in Acinetobacter baumannii AB 1536 8
Subsystem of AGORA2 Acinetobacter baumannii AB 1536 8, a genome-scale metabolic model of Acinetobacter baumannii AB 1536 8, version 2.01. It holds 8 reactions and 11 genes.

- Acetoacetate + ATP + CoA => Acetoacetyl-CoA + AMP + Diphosphate in the cytosol. Acetoacetyl Coenzyme A:Acetate Coa-Transferase (EC 6.2.1.16), encoded by (B740_RS0100340 or B740_RS0114610) or (unknown gene and (B740_RS0114610 or B740_RS0113350 or B740_RS0110800 or B740_RS0100340)).
- ATP + CoA + Propionate => ADP + phosphate + Propanoyl-CoA in the cytosol. Acetate Coenzyme A Ligase (ADP-Forming) (EC 6.2.1.13), encoded by unknown gene and B740_RS0116345.
- H2O + Oxaloacetate + Propanoyl-CoA => 2-methylcitrate(3-) + CoA + H+ in the cytosol. 2-Methylcitrate Synthase (EC 2.3.3.5), encoded by B740_RS0116500.
- 2-methylcitrate(3-) => (Z)-but-2-ene-1,2,3-tricarboxylate + H2O in the cytosol. 2-methylcitrate dehydratase (EC 4.2.1.79), encoded by B740_RS0116495.
- (Z)-but-2-ene-1,2,3-tricarboxylate + H2O <=> (2S,3R)-3-hydroxybutane-1,2,3-tricarboxylate in the cytosol. 2-Methylisocitrate Dehydratase (EC 4.2.1.99), encoded by B740_RS0116775.
- (2S,3R)-3-hydroxybutane-1,2,3-tricarboxylate <=> Pyruvate + Succinate in the cytosol. methylisocitrate lyase (EC 4.1.3.30), encoded by B740_RS0116505.
- phosphate + Propanoyl-CoA => CoA + Propanoyl phosphate in the cytosol. Phosphate acetyltransferase (EC 2.3.1.8), encoded by B740_RS0112605.
- ADP + Propanoyl phosphate <=> ATP + Propionate in the cytosol. Propionate kinase (EC 2.7.2.1), encoded by B740_RS0112600.

Genes: B740_RS0100340, B740_RS0114610, B740_RS0113350, B740_RS0110800, B740_RS0116345, B740_RS0116495, B740_RS0116505, B740_RS0116500, B740_RS0116775, B740_RS0112600, B740_RS0112605